Keratan sulfate biosynthesis in Homo sapiens (part 2 of 2)
Subsystem of ecModel (SysBioChalmers/EnzymeConstrained_humanModels), a genome-scale metabolic model of Homo sapiens. It holds 225 reactions and 15 genes.

reaction | equation | compartment | EC | gene rule | PMID
(No2) | 0.00029869 prot_O43505 [extracellular] + pmet_HMR_7344 [Golgi apparatus] → H+ [Golgi apparatus] + keratan sulfate I biosynthesis, precursor 10 [Golgi apparatus] + UDP [Golgi apparatus] | several | - | B4GAT1 | -
(No3) | 0.00029869 prot_Q67FW5 [extracellular] + pmet_HMR_7344 [Golgi apparatus] → H+ [Golgi apparatus] + keratan sulfate I biosynthesis, precursor 10 [Golgi apparatus] + UDP [Golgi apparatus] | several | - | QTGAL | -
(No4) | 0.0015694 prot_Q9C0J1 [extracellular] + pmet_HMR_7344 [Golgi apparatus] → H+ [Golgi apparatus] + keratan sulfate I biosynthesis, precursor 10 [Golgi apparatus] + UDP [Golgi apparatus] | several | - | B3GNT4 | -
(No2) | 5.4616e-08 prot_O60909 [extracellular] + pmet_HMR_7343 [Golgi apparatus] → H+ [Golgi apparatus] + keratan sulfate I biosynthesis, precursor 9 [Golgi apparatus] + UDP [Golgi apparatus] | several | - | B4GALT2 | -
(No3) | 5.4616e-08 prot_O43286 [extracellular] + pmet_HMR_7343 [Golgi apparatus] → H+ [Golgi apparatus] + keratan sulfate I biosynthesis, precursor 9 [Golgi apparatus] + UDP [Golgi apparatus] | several | - | B4GALT5 | -
(No4) | 5.4616e-08 prot_O60512 [extracellular] + pmet_HMR_7343 [Golgi apparatus] → H+ [Golgi apparatus] + keratan sulfate I biosynthesis, precursor 9 [Golgi apparatus] + UDP [Golgi apparatus] | several | - | B4GALT3 | -
(No2) | 0.00029869 prot_O43505 [extracellular] + pmet_HMR_7341 [Golgi apparatus] → H+ [Golgi apparatus] + keratan sulfate I biosynthesis, precursor 7 [Golgi apparatus] + UDP [Golgi apparatus] | several | - | B4GAT1 | -
(No3) | 0.00029869 prot_Q67FW5 [extracellular] + pmet_HMR_7341 [Golgi apparatus] → H+ [Golgi apparatus] + keratan sulfate I biosynthesis, precursor 7 [Golgi apparatus] + UDP [Golgi apparatus] | several | - | QTGAL | -
(No4) | 0.0015694 prot_Q9C0J1 [extracellular] + pmet_HMR_7341 [Golgi apparatus] → H+ [Golgi apparatus] + keratan sulfate I biosynthesis, precursor 7 [Golgi apparatus] + UDP [Golgi apparatus] | several | - | B3GNT4 | -
(No2) | 5.4616e-08 prot_O60909 [extracellular] + pmet_HMR_7340 [Golgi apparatus] → H+ [Golgi apparatus] + keratan sulfate I biosynthesis, precursor 6 [Golgi apparatus] + UDP [Golgi apparatus] | several | - | B4GALT2 | -
(No3) | 5.4616e-08 prot_O43286 [extracellular] + pmet_HMR_7340 [Golgi apparatus] → H+ [Golgi apparatus] + keratan sulfate I biosynthesis, precursor 6 [Golgi apparatus] + UDP [Golgi apparatus] | several | - | B4GALT5 | -
(No4) | 5.4616e-08 prot_O60512 [extracellular] + pmet_HMR_7340 [Golgi apparatus] → H+ [Golgi apparatus] + keratan sulfate I biosynthesis, precursor 6 [Golgi apparatus] + UDP [Golgi apparatus] | several | - | B4GALT3 | -
(No2) | 0.00029869 prot_O43505 [extracellular] + pmet_HMR_7338 [Golgi apparatus] → H+ [Golgi apparatus] + keratan sulfate I biosynthesis, precursor 4 [Golgi apparatus] + UDP [Golgi apparatus] | several | - | B4GAT1 | -
(No3) | 0.00029869 prot_Q67FW5 [extracellular] + pmet_HMR_7338 [Golgi apparatus] → H+ [Golgi apparatus] + keratan sulfate I biosynthesis, precursor 4 [Golgi apparatus] + UDP [Golgi apparatus] | several | - | QTGAL | -
(No4) | 0.0015694 prot_Q9C0J1 [extracellular] + pmet_HMR_7338 [Golgi apparatus] → H+ [Golgi apparatus] + keratan sulfate I biosynthesis, precursor 4 [Golgi apparatus] + UDP [Golgi apparatus] | several | - | B3GNT4 | -
(No2) | 5.4616e-08 prot_O60909 [extracellular] + pmet_HMR_7337 [Golgi apparatus] → H+ [Golgi apparatus] + keratan sulfate I biosynthesis, precursor 3 [Golgi apparatus] + UDP [Golgi apparatus] | several | - | B4GALT2 | -
(No3) | 5.4616e-08 prot_O43286 [extracellular] + pmet_HMR_7337 [Golgi apparatus] → H+ [Golgi apparatus] + keratan sulfate I biosynthesis, precursor 3 [Golgi apparatus] + UDP [Golgi apparatus] | several | - | B4GALT5 | -
(No4) | 5.4616e-08 prot_O60512 [extracellular] + pmet_HMR_7337 [Golgi apparatus] → H+ [Golgi apparatus] + keratan sulfate I biosynthesis, precursor 3 [Golgi apparatus] + UDP [Golgi apparatus] | several | - | B4GALT3 | -
(No2) | 0.00029869 prot_O43505 [extracellular] + pmet_HMR_7336 [Golgi apparatus] → H+ [Golgi apparatus] + keratan sulfate I biosynthesis, precursor 2 [Golgi apparatus] + UDP [Golgi apparatus] | several | - | B4GAT1 | -
(No3) | 0.00029869 prot_Q67FW5 [extracellular] + pmet_HMR_7336 [Golgi apparatus] → H+ [Golgi apparatus] + keratan sulfate I biosynthesis, precursor 2 [Golgi apparatus] + UDP [Golgi apparatus] | several | - | QTGAL | -
(No4) | 0.0015694 prot_Q9C0J1 [extracellular] + pmet_HMR_7336 [Golgi apparatus] → H+ [Golgi apparatus] + keratan sulfate I biosynthesis, precursor 2 [Golgi apparatus] + UDP [Golgi apparatus] | several | - | B3GNT4 | -
(No2) | pmet_HMR_7335 [Golgi apparatus] + 8.6806e-06 prot_Q11203 [extracellular] → CMP [Golgi apparatus] + H+ [Golgi apparatus] + keratan sulfate I biosynthesis, precursor 1 [Golgi apparatus] | several | - | ST3GAL3 | -
(arm) | CMP-N-acetylneuraminate + core 2 → pmet_HMR_7442 | Golgi apparatus | - | ST3GAL1 or ST3GAL4 or ST3GAL2 | -
(No1) | 8.6806e-06 prot_Q11201 [extracellular] + pmet_HMR_7442 [Golgi apparatus] → CMP [Golgi apparatus] + H+ [Golgi apparatus] + keratan sulfate II biosynthesis, precursor 1 [Golgi apparatus] | several | - | ST3GAL1 | -
(arm) | keratan sulfate II biosynthesis, precursor 1 + UDP-galactose → pmet_HMR_7443 | Golgi apparatus | - | B4GALT1 or B4GALT2 or B4GALT5 or B4GALT3 | -
(No1) | 5.4616e-08 prot_P15291 [extracellular] + pmet_HMR_7443 [Golgi apparatus] → H+ [Golgi apparatus] + keratan sulfate II biosynthesis, precursor 2 [Golgi apparatus] + UDP [Golgi apparatus] | several | - | B4GALT1 | -
(arm) | keratan sulfate II biosynthesis, precursor 2 + UDP-N-acetylglucosamine → pmet_HMR_7444 | Golgi apparatus | - | B3GNT2 or B4GAT1 or QTGAL or B3GNT4 | -
(No1) | 0.0015694 prot_Q9NY97 [extracellular] + pmet_HMR_7444 [Golgi apparatus] → H+ [Golgi apparatus] + keratan sulfate II biosynthesis, precursor 3 [Golgi apparatus] + UDP [Golgi apparatus] | several | - | B3GNT2 | -
(arm) | keratan sulfate II biosynthesis, precursor 3 + UDP-galactose → pmet_HMR_7445 | Golgi apparatus | - | B4GALT1 or B4GALT2 or B4GALT5 or B4GALT3 | -
(No1) | 5.4616e-08 prot_P15291 [extracellular] + pmet_HMR_7445 [Golgi apparatus] → H+ [Golgi apparatus] + keratan sulfate II biosynthesis, precursor 4 [Golgi apparatus] + UDP [Golgi apparatus] | several | - | B4GALT1 | -
(arm) | keratan sulfate II biosynthesis, precursor 4 + UDP-N-acetylglucosamine → pmet_HMR_7446 | Golgi apparatus | - | B3GNT2 or B4GAT1 or QTGAL or B3GNT4 | -
(No1) | 0.0015694 prot_Q9NY97 [extracellular] + pmet_HMR_7446 [Golgi apparatus] → H+ [Golgi apparatus] + keratan sulfate II biosynthesis, precursor 5 [Golgi apparatus] + UDP [Golgi apparatus] | several | - | B3GNT2 | -
(No1) | keratan sulfate II biosynthesis, precursor 5 [Golgi apparatus] + PAPS [Golgi apparatus] + 0.00053419 prot_Q9Y4C5 [extracellular] → H+ [Golgi apparatus] + keratan sulfate II biosynthesis, precursor 6 [Golgi apparatus] + PAP [Golgi apparatus] | several | - | CHST2 | -
(arm) | keratan sulfate II biosynthesis, precursor 6 + UDP-galactose → pmet_HMR_7448 | Golgi apparatus | - | B4GALT1 or B4GALT2 or B4GALT5 or B4GALT3 | -
(No1) | 5.4616e-08 prot_P15291 [extracellular] + pmet_HMR_7448 [Golgi apparatus] → H+ [Golgi apparatus] + keratan sulfate II biosynthesis, precursor 7 [Golgi apparatus] + UDP [Golgi apparatus] | several | - | B4GALT1 | -
(arm) | keratan sulfate II biosynthesis, precursor 7 + UDP-N-acetylglucosamine → pmet_HMR_7449 | Golgi apparatus | - | B3GNT2 or B4GAT1 or QTGAL or B3GNT4 | -
(No1) | 0.0015694 prot_Q9NY97 [extracellular] + pmet_HMR_7449 [Golgi apparatus] → H+ [Golgi apparatus] + keratan sulfate II biosynthesis, precursor 8 [Golgi apparatus] + UDP [Golgi apparatus] | several | - | B3GNT2 | -
(No1) | keratan sulfate II biosynthesis, precursor 8 [Golgi apparatus] + PAPS [Golgi apparatus] + 0.00053419 prot_Q9Y4C5 [extracellular] → H+ [Golgi apparatus] + keratan sulfate II biosynthesis, precursor 9 [Golgi apparatus] + PAP [Golgi apparatus] | several | - | CHST2 | -
(arm) | keratan sulfate II biosynthesis, precursor 9 + UDP-galactose → pmet_HMR_7451 | Golgi apparatus | - | B4GALT1 or B4GALT2 or B4GALT5 or B4GALT3 | -
(No1) | 5.4616e-08 prot_P15291 [extracellular] + pmet_HMR_7451 [Golgi apparatus] → H+ [Golgi apparatus] + keratan sulfate II biosynthesis, precursor 10 [Golgi apparatus] + UDP [Golgi apparatus] | several | - | B4GALT1 | -
(arm) | keratan sulfate II biosynthesis, precursor 10 + PAPS → pmet_HMR_7452 | Golgi apparatus | - | CHST3 or CHST7 | -
(No1) | 1.0769 prot_Q7LGC8 [extracellular] + pmet_HMR_7452 [Golgi apparatus] → H+ [Golgi apparatus] + keratan sulfate II (core 2-linked) [Golgi apparatus] + PAP [Golgi apparatus] | several | - | CHST3 | -
(No2) | 1.0769 prot_Q9NS84 [extracellular] + pmet_HMR_7452 [Golgi apparatus] → H+ [Golgi apparatus] + keratan sulfate II (core 2-linked) [Golgi apparatus] + PAP [Golgi apparatus] | several | - | CHST7 | -
(No2) | 5.4616e-08 prot_O60909 [extracellular] + pmet_HMR_7451 [Golgi apparatus] → H+ [Golgi apparatus] + keratan sulfate II biosynthesis, precursor 10 [Golgi apparatus] + UDP [Golgi apparatus] | several | - | B4GALT2 | -
(No3) | 5.4616e-08 prot_O43286 [extracellular] + pmet_HMR_7451 [Golgi apparatus] → H+ [Golgi apparatus] + keratan sulfate II biosynthesis, precursor 10 [Golgi apparatus] + UDP [Golgi apparatus] | several | - | B4GALT5 | -
(No4) | 5.4616e-08 prot_O60512 [extracellular] + pmet_HMR_7451 [Golgi apparatus] → H+ [Golgi apparatus] + keratan sulfate II biosynthesis, precursor 10 [Golgi apparatus] + UDP [Golgi apparatus] | several | - | B4GALT3 | -
(No2) | 0.00029869 prot_O43505 [extracellular] + pmet_HMR_7449 [Golgi apparatus] → H+ [Golgi apparatus] + keratan sulfate II biosynthesis, precursor 8 [Golgi apparatus] + UDP [Golgi apparatus] | several | - | B4GAT1 | -
(No3) | 0.00029869 prot_Q67FW5 [extracellular] + pmet_HMR_7449 [Golgi apparatus] → H+ [Golgi apparatus] + keratan sulfate II biosynthesis, precursor 8 [Golgi apparatus] + UDP [Golgi apparatus] | several | - | QTGAL | -
(No4) | 0.0015694 prot_Q9C0J1 [extracellular] + pmet_HMR_7449 [Golgi apparatus] → H+ [Golgi apparatus] + keratan sulfate II biosynthesis, precursor 8 [Golgi apparatus] + UDP [Golgi apparatus] | several | - | B3GNT4 | -
(No2) | 5.4616e-08 prot_O60909 [extracellular] + pmet_HMR_7448 [Golgi apparatus] → H+ [Golgi apparatus] + keratan sulfate II biosynthesis, precursor 7 [Golgi apparatus] + UDP [Golgi apparatus] | several | - | B4GALT2 | -
(No3) | 5.4616e-08 prot_O43286 [extracellular] + pmet_HMR_7448 [Golgi apparatus] → H+ [Golgi apparatus] + keratan sulfate II biosynthesis, precursor 7 [Golgi apparatus] + UDP [Golgi apparatus] | several | - | B4GALT5 | -
(No4) | 5.4616e-08 prot_O60512 [extracellular] + pmet_HMR_7448 [Golgi apparatus] → H+ [Golgi apparatus] + keratan sulfate II biosynthesis, precursor 7 [Golgi apparatus] + UDP [Golgi apparatus] | several | - | B4GALT3 | -
(No2) | 0.00029869 prot_O43505 [extracellular] + pmet_HMR_7446 [Golgi apparatus] → H+ [Golgi apparatus] + keratan sulfate II biosynthesis, precursor 5 [Golgi apparatus] + UDP [Golgi apparatus] | several | - | B4GAT1 | -
(No3) | 0.00029869 prot_Q67FW5 [extracellular] + pmet_HMR_7446 [Golgi apparatus] → H+ [Golgi apparatus] + keratan sulfate II biosynthesis, precursor 5 [Golgi apparatus] + UDP [Golgi apparatus] | several | - | QTGAL | -
(No4) | 0.0015694 prot_Q9C0J1 [extracellular] + pmet_HMR_7446 [Golgi apparatus] → H+ [Golgi apparatus] + keratan sulfate II biosynthesis, precursor 5 [Golgi apparatus] + UDP [Golgi apparatus] | several | - | B3GNT4 | -
(No2) | 5.4616e-08 prot_O60909 [extracellular] + pmet_HMR_7445 [Golgi apparatus] → H+ [Golgi apparatus] + keratan sulfate II biosynthesis, precursor 4 [Golgi apparatus] + UDP [Golgi apparatus] | several | - | B4GALT2 | -
(No3) | 5.4616e-08 prot_O43286 [extracellular] + pmet_HMR_7445 [Golgi apparatus] → H+ [Golgi apparatus] + keratan sulfate II biosynthesis, precursor 4 [Golgi apparatus] + UDP [Golgi apparatus] | several | - | B4GALT5 | -
(No4) | 5.4616e-08 prot_O60512 [extracellular] + pmet_HMR_7445 [Golgi apparatus] → H+ [Golgi apparatus] + keratan sulfate II biosynthesis, precursor 4 [Golgi apparatus] + UDP [Golgi apparatus] | several | - | B4GALT3 | -
(No2) | 0.00029869 prot_O43505 [extracellular] + pmet_HMR_7444 [Golgi apparatus] → H+ [Golgi apparatus] + keratan sulfate II biosynthesis, precursor 3 [Golgi apparatus] + UDP [Golgi apparatus] | several | - | B4GAT1 | -
(No3) | 0.00029869 prot_Q67FW5 [extracellular] + pmet_HMR_7444 [Golgi apparatus] → H+ [Golgi apparatus] + keratan sulfate II biosynthesis, precursor 3 [Golgi apparatus] + UDP [Golgi apparatus] | several | - | QTGAL | -
(No4) | 0.0015694 prot_Q9C0J1 [extracellular] + pmet_HMR_7444 [Golgi apparatus] → H+ [Golgi apparatus] + keratan sulfate II biosynthesis, precursor 3 [Golgi apparatus] + UDP [Golgi apparatus] | several | - | B3GNT4 | -
(No2) | 5.4616e-08 prot_O60909 [extracellular] + pmet_HMR_7443 [Golgi apparatus] → H+ [Golgi apparatus] + keratan sulfate II biosynthesis, precursor 2 [Golgi apparatus] + UDP [Golgi apparatus] | several | - | B4GALT2 | -
(No3) | 5.4616e-08 prot_O43286 [extracellular] + pmet_HMR_7443 [Golgi apparatus] → H+ [Golgi apparatus] + keratan sulfate II biosynthesis, precursor 2 [Golgi apparatus] + UDP [Golgi apparatus] | several | - | B4GALT5 | -
(No4) | 5.4616e-08 prot_O60512 [extracellular] + pmet_HMR_7443 [Golgi apparatus] → H+ [Golgi apparatus] + keratan sulfate II biosynthesis, precursor 2 [Golgi apparatus] + UDP [Golgi apparatus] | several | - | B4GALT3 | -
(No2) | 0.00047081 prot_Q11206 [extracellular] + pmet_HMR_7442 [Golgi apparatus] → CMP [Golgi apparatus] + H+ [Golgi apparatus] + keratan sulfate II biosynthesis, precursor 1 [Golgi apparatus] | several | - | ST3GAL4 | -
(No3) | 8.6806e-06 prot_Q16842 [extracellular] + pmet_HMR_7442 [Golgi apparatus] → CMP [Golgi apparatus] + H+ [Golgi apparatus] + keratan sulfate II biosynthesis, precursor 1 [Golgi apparatus] | several | - | ST3GAL2 | -
(arm) | core 4 + 2 UDP-galactose → pmet_HMR_7471 | Golgi apparatus | - | B4GALT1 or B4GALT2 or B4GALT5 or B4GALT3 | -
(No1) | 1.0923e-07 prot_P15291 [extracellular] + pmet_HMR_7471 [Golgi apparatus] → 2 H+ [Golgi apparatus] + keratan sulfate II (core 4-linked), biosynthesis, precursor 1 [Golgi apparatus] + 2 UDP [Golgi apparatus] | several | - | B4GALT1 | -
(arm) | CMP-N-acetylneuraminate + keratan sulfate II (core 4-linked), biosynthesis, precursor 1 → pmet_HMR_7472 | Golgi apparatus | - | ST3GAL1 or ST3GAL4 or ST3GAL2 | -
(No1) | 8.6806e-06 prot_Q11201 [extracellular] + pmet_HMR_7472 [Golgi apparatus] → CMP [Golgi apparatus] + H+ [Golgi apparatus] + keratan sulfate II (core 4-linked), biosynthesis, precursor 2 [Golgi apparatus] | several | - | ST3GAL1 | -
(arm) | keratan sulfate II (core 4-linked), biosynthesis, precursor 2 + UDP-N-acetylglucosamine → pmet_HMR_7473 | Golgi apparatus | - | B3GNT2 or B4GAT1 or QTGAL or B3GNT4 | -
(No1) | 0.0015694 prot_Q9NY97 [extracellular] + pmet_HMR_7473 [Golgi apparatus] → H+ [Golgi apparatus] + keratan sulfate II (core 4-linked), biosynthesis, precursor 3 [Golgi apparatus] + UDP [Golgi apparatus] | several | - | B3GNT2 | -
(arm) | keratan sulfate II (core 4-linked), biosynthesis, precursor 3 + UDP-galactose → pmet_HMR_7474 | Golgi apparatus | - | B4GALT1 or B4GALT2 or B4GALT5 or B4GALT3 | -
(No1) | 5.4616e-08 prot_P15291 [extracellular] + pmet_HMR_7474 [Golgi apparatus] → H+ [Golgi apparatus] + keratan sulfate II (core 4-linked), biosynthesis, precursor 4 [Golgi apparatus] + UDP [Golgi apparatus] | several | - | B4GALT1 | -
(arm) | keratan sulfate II (core 4-linked), biosynthesis, precursor 4 + UDP-N-acetylglucosamine → pmet_HMR_7475 | Golgi apparatus | - | B3GNT2 or B4GAT1 or QTGAL or B3GNT4 | -
(No1) | 0.0015694 prot_Q9NY97 [extracellular] + pmet_HMR_7475 [Golgi apparatus] → H+ [Golgi apparatus] + keratan sulfate II (core 4-linked), biosynthesis, precursor 5 [Golgi apparatus] + UDP [Golgi apparatus] | several | - | B3GNT2 | -
(No1) | keratan sulfate II (core 4-linked), biosynthesis, precursor 5 [Golgi apparatus] + PAPS [Golgi apparatus] + 0.00053419 prot_Q9Y4C5 [extracellular] → H+ [Golgi apparatus] + keratan sulfate II (core 4-linked), biosynthesis, precursor 6 [Golgi apparatus] + PAP [Golgi apparatus] | several | - | CHST2 | -
(arm) | keratan sulfate II (core 4-linked), biosynthesis, precursor 6 + UDP-galactose → pmet_HMR_7477 | Golgi apparatus | - | B4GALT1 or B4GALT2 or B4GALT5 or B4GALT3 | -
(No1) | 5.4616e-08 prot_P15291 [extracellular] + pmet_HMR_7477 [Golgi apparatus] → H+ [Golgi apparatus] + keratan sulfate II (core 4-linked), biosynthesis, precursor 7 [Golgi apparatus] + UDP [Golgi apparatus] | several | - | B4GALT1 | -
(arm) | keratan sulfate II (core 4-linked), biosynthesis, precursor 7 + UDP-N-acetylglucosamine → pmet_HMR_7478 | Golgi apparatus | - | B3GNT2 or B4GAT1 or QTGAL or B3GNT4 | -
(No1) | 0.0015694 prot_Q9NY97 [extracellular] + pmet_HMR_7478 [Golgi apparatus] → H+ [Golgi apparatus] + keratan sulfate II (core 4-linked), biosynthesis, precursor 8 [Golgi apparatus] + UDP [Golgi apparatus] | several | - | B3GNT2 | -
(No1) | keratan sulfate II (core 4-linked), biosynthesis, precursor 8 [Golgi apparatus] + PAPS [Golgi apparatus] + 0.00053419 prot_Q9Y4C5 [extracellular] → H+ [Golgi apparatus] + keratan sulfate II (core 4-linked), biosynthesis, precursor 9 [Golgi apparatus] + PAP [Golgi apparatus] | several | - | CHST2 | -
(arm) | keratan sulfate II (core 4-linked), biosynthesis, precursor 9 + UDP-galactose → pmet_HMR_7480 | Golgi apparatus | - | B4GALT1 or B4GALT2 or B4GALT5 or B4GALT3 | -
(No1) | 5.4616e-08 prot_P15291 [extracellular] + pmet_HMR_7480 [Golgi apparatus] → H+ [Golgi apparatus] + keratan sulfate II (core 4-linked), biosynthesis, precursor 10 [Golgi apparatus] + UDP [Golgi apparatus] | several | - | B4GALT1 | -
(arm) | keratan sulfate II (core 4-linked), biosynthesis, precursor 10 + PAPS → pmet_HMR_7481 | Golgi apparatus | - | CHST3 or CHST7 | -
(No1) | 1.0769 prot_Q7LGC8 [extracellular] + pmet_HMR_7481 [Golgi apparatus] → H+ [Golgi apparatus] + keratan sulfate II (core 4-linked) [Golgi apparatus] + PAP [Golgi apparatus] | several | - | CHST3 | -
(No2) | 1.0769 prot_Q9NS84 [extracellular] + pmet_HMR_7481 [Golgi apparatus] → H+ [Golgi apparatus] + keratan sulfate II (core 4-linked) [Golgi apparatus] + PAP [Golgi apparatus] | several | - | CHST7 | -
(No2) | 5.4616e-08 prot_O60909 [extracellular] + pmet_HMR_7480 [Golgi apparatus] → H+ [Golgi apparatus] + keratan sulfate II (core 4-linked), biosynthesis, precursor 10 [Golgi apparatus] + UDP [Golgi apparatus] | several | - | B4GALT2 | -
(No3) | 5.4616e-08 prot_O43286 [extracellular] + pmet_HMR_7480 [Golgi apparatus] → H+ [Golgi apparatus] + keratan sulfate II (core 4-linked), biosynthesis, precursor 10 [Golgi apparatus] + UDP [Golgi apparatus] | several | - | B4GALT5 | -
(No4) | 5.4616e-08 prot_O60512 [extracellular] + pmet_HMR_7480 [Golgi apparatus] → H+ [Golgi apparatus] + keratan sulfate II (core 4-linked), biosynthesis, precursor 10 [Golgi apparatus] + UDP [Golgi apparatus] | several | - | B4GALT3 | -
(No2) | 0.00029869 prot_O43505 [extracellular] + pmet_HMR_7478 [Golgi apparatus] → H+ [Golgi apparatus] + keratan sulfate II (core 4-linked), biosynthesis, precursor 8 [Golgi apparatus] + UDP [Golgi apparatus] | several | - | B4GAT1 | -
(No3) | 0.00029869 prot_Q67FW5 [extracellular] + pmet_HMR_7478 [Golgi apparatus] → H+ [Golgi apparatus] + keratan sulfate II (core 4-linked), biosynthesis, precursor 8 [Golgi apparatus] + UDP [Golgi apparatus] | several | - | QTGAL | -
(No4) | 0.0015694 prot_Q9C0J1 [extracellular] + pmet_HMR_7478 [Golgi apparatus] → H+ [Golgi apparatus] + keratan sulfate II (core 4-linked), biosynthesis, precursor 8 [Golgi apparatus] + UDP [Golgi apparatus] | several | - | B3GNT4 | -
(No2) | 5.4616e-08 prot_O60909 [extracellular] + pmet_HMR_7477 [Golgi apparatus] → H+ [Golgi apparatus] + keratan sulfate II (core 4-linked), biosynthesis, precursor 7 [Golgi apparatus] + UDP [Golgi apparatus] | several | - | B4GALT2 | -
(No3) | 5.4616e-08 prot_O43286 [extracellular] + pmet_HMR_7477 [Golgi apparatus] → H+ [Golgi apparatus] + keratan sulfate II (core 4-linked), biosynthesis, precursor 7 [Golgi apparatus] + UDP [Golgi apparatus] | several | - | B4GALT5 | -
(No4) | 5.4616e-08 prot_O60512 [extracellular] + pmet_HMR_7477 [Golgi apparatus] → H+ [Golgi apparatus] + keratan sulfate II (core 4-linked), biosynthesis, precursor 7 [Golgi apparatus] + UDP [Golgi apparatus] | several | - | B4GALT3 | -
(No2) | 0.00029869 prot_O43505 [extracellular] + pmet_HMR_7475 [Golgi apparatus] → H+ [Golgi apparatus] + keratan sulfate II (core 4-linked), biosynthesis, precursor 5 [Golgi apparatus] + UDP [Golgi apparatus] | several | - | B4GAT1 | -
(No3) | 0.00029869 prot_Q67FW5 [extracellular] + pmet_HMR_7475 [Golgi apparatus] → H+ [Golgi apparatus] + keratan sulfate II (core 4-linked), biosynthesis, precursor 5 [Golgi apparatus] + UDP [Golgi apparatus] | several | - | QTGAL | -
(No4) | 0.0015694 prot_Q9C0J1 [extracellular] + pmet_HMR_7475 [Golgi apparatus] → H+ [Golgi apparatus] + keratan sulfate II (core 4-linked), biosynthesis, precursor 5 [Golgi apparatus] + UDP [Golgi apparatus] | several | - | B3GNT4 | -
(No2) | 5.4616e-08 prot_O60909 [extracellular] + pmet_HMR_7474 [Golgi apparatus] → H+ [Golgi apparatus] + keratan sulfate II (core 4-linked), biosynthesis, precursor 4 [Golgi apparatus] + UDP [Golgi apparatus] | several | - | B4GALT2 | -
(No3) | 5.4616e-08 prot_O43286 [extracellular] + pmet_HMR_7474 [Golgi apparatus] → H+ [Golgi apparatus] + keratan sulfate II (core 4-linked), biosynthesis, precursor 4 [Golgi apparatus] + UDP [Golgi apparatus] | several | - | B4GALT5 | -
(No4) | 5.4616e-08 prot_O60512 [extracellular] + pmet_HMR_7474 [Golgi apparatus] → H+ [Golgi apparatus] + keratan sulfate II (core 4-linked), biosynthesis, precursor 4 [Golgi apparatus] + UDP [Golgi apparatus] | several | - | B4GALT3 | -
(No2) | 0.00029869 prot_O43505 [extracellular] + pmet_HMR_7473 [Golgi apparatus] → H+ [Golgi apparatus] + keratan sulfate II (core 4-linked), biosynthesis, precursor 3 [Golgi apparatus] + UDP [Golgi apparatus] | several | - | B4GAT1 | -
(No3) | 0.00029869 prot_Q67FW5 [extracellular] + pmet_HMR_7473 [Golgi apparatus] → H+ [Golgi apparatus] + keratan sulfate II (core 4-linked), biosynthesis, precursor 3 [Golgi apparatus] + UDP [Golgi apparatus] | several | - | QTGAL | -
(No4) | 0.0015694 prot_Q9C0J1 [extracellular] + pmet_HMR_7473 [Golgi apparatus] → H+ [Golgi apparatus] + keratan sulfate II (core 4-linked), biosynthesis, precursor 3 [Golgi apparatus] + UDP [Golgi apparatus] | several | - | B3GNT4 | -
(No2) | 0.00047081 prot_Q11206 [extracellular] + pmet_HMR_7472 [Golgi apparatus] → CMP [Golgi apparatus] + H+ [Golgi apparatus] + keratan sulfate II (core 4-linked), biosynthesis, precursor 2 [Golgi apparatus] | several | - | ST3GAL4 | -
(No3) | 8.6806e-06 prot_Q16842 [extracellular] + pmet_HMR_7472 [Golgi apparatus] → CMP [Golgi apparatus] + H+ [Golgi apparatus] + keratan sulfate II (core 4-linked), biosynthesis, precursor 2 [Golgi apparatus] | several | - | ST3GAL2 | -
(No2) | 1.0923e-07 prot_O60909 [extracellular] + pmet_HMR_7471 [Golgi apparatus] → 2 H+ [Golgi apparatus] + keratan sulfate II (core 4-linked), biosynthesis, precursor 1 [Golgi apparatus] + 2 UDP [Golgi apparatus] | several | - | B4GALT2 | -
(No3) | 1.0923e-07 prot_O43286 [extracellular] + pmet_HMR_7471 [Golgi apparatus] → 2 H+ [Golgi apparatus] + keratan sulfate II (core 4-linked), biosynthesis, precursor 1 [Golgi apparatus] + 2 UDP [Golgi apparatus] | several | - | B4GALT5 | -
(No4) | 1.0923e-07 prot_O60512 [extracellular] + pmet_HMR_7471 [Golgi apparatus] → 2 H+ [Golgi apparatus] + keratan sulfate II (core 4-linked), biosynthesis, precursor 1 [Golgi apparatus] + 2 UDP [Golgi apparatus] | several | - | B4GALT3 | -